One subsystem of AGORA2 Pseudomonas aeruginosa 19BR, a genome-scale metabolic model of Pseudomonas aeruginosa 19BR, version 2.01: 14 reactions and 18 genes.
Reactions are grouped by the subsystem they have in other AGORA2 strains.

reaction | equation | compartment | EC | gene rule | PMID
N-Acyl-D-glucosamine 6-phosphate 2-epimerase | N-Acyl-D-mannosamine 6-phosphate <=> N-Acyl-D-glucosamine 6-phosphate | cytoplasm | - | IAI_RS0106200 | -
Hexosaminidase | N,N-diacetylchitobiose + H2O <=> 2 N-acetyl-D-glucosamine | cytoplasm | 3.2.1.52 | WP_003118092.1 | -
N-acetylmannosamine 6-phosphate epimerase | N-acetyl-D-mannosamine 6-phosphate(2-) <=> N-acetyl-D-glucosamine 6-phosphate(2-) | cytoplasm | 5.1.3.9 | IAI_RS0106200 | -
N-Acetylglucosamine-6-Phosphate Deacetylase | N-acetyl-D-glucosamine 6-phosphate(2-) + H2O => Acetate + D-Glucosamine 6-phosphate | cytoplasm | 3.5.1.25 | IAI_RS0121385 or WP_003113826.1 | -
Glucosamine-6-Phosphate Deaminase | D-Glucosamine 6-phosphate + H2O => D-Fructose 6-phosphate + Ammonium | cytoplasm | 3.5.99.6 | IAI_RS0121390 | -
Glutamine-Fructose-6-Phosphate Transaminase | D-Fructose 6-phosphate + L-glutamine => D-Glucosamine 6-phosphate + L-glutamate | cytoplasm | 2.6.1.16 | 1051003.3.6287.peg | -
CDPglucose 4,6-hydro-lyase | CDPglucose => CDP-4-dehydro-6-deoxy-D-glucose + H2O | cytoplasm | 4.2.1.45 | WP_003095958.1 or IAI_RS0129190 | -
UDPglucosamine 4-epimerase | UDP-glucosamine <=> UDP-galactosamine | cytoplasm | - | IAI_RS0118305 or IAI_RS0123215 or WP_042179637.1 or IAI_RS0107205 | -
UDP-N-Acetylglucosamine Diphosphorylase | N-Acetyl-D-glucosamine 1-phosphate + H+ + UTP => Diphosphate + UDP-N-acetyl-alpha-D-glucosamine(2-) | cytoplasm | 2.7.7.23 | 1051003.3.6290_5_4.peg | -
UDP-N-acetylglucosamine 2-epimerase | UDP-N-acetyl-alpha-D-glucosamine(2-) <=> UDP-N-acetyl-D-mannosamine | cytoplasm | 5.1.3.14 | WP_003113418.1 | -
UDP-N-acetyl-D-glucosamine 2-epimerase (Hydrolysis) | H2O + UDP-N-acetyl-alpha-D-glucosamine(2-) <=> N-acetyl-D-mannosamine + H+ + UDP | cytoplasm | 3.2.1.183, 5.1.3.14, 5.1.3.7 | WP_003113418.1 | -
UDP-N-Acetylglucosamine 4-Epimerase | UDP-N-acetyl-alpha-D-glucosamine(2-) <=> UDP-N-acetyl-D-galactosamine(2-) | cytoplasm | 5.1.3.7 | IAI_RS0118305 or IAI_RS0123215 or WP_042179637.1 or IAI_RS0107205 | -
UDP-N-acetylglucosamine acyltransferase | (R)-3-Hydroxytetradecanoyl-[acyl-carrier protein] + UDP-N-acetyl-alpha-D-glucosamine(2-) <=> acyl carrier protein + UDP-3-O-(3-hydroxytetradecanoyl)-N-acetylglucosamine | cytoplasm | 2.3.1.129 | IAI_RS0120800 or WP_003092373.1 | -
UDP-N-acetylglucosamine 1-carboxyvinyltransferase (EC 2.5.1.7) | Phosphoenolpyruvate + UDP-N-acetyl-alpha-D-glucosamine(2-) <=> phosphate + UDP-N-acetyl-3-O-(1-carboxyvinyl)-D-glucosamine | cytoplasm | 2.5.1.7 | WP_003094332.1 or IAI_RS0125195 | -

Subsystem: Aminosugar metabolism